AGORA2 Enterococcus faecalis TX4248: Squalene and cholesterol synthesis
Organism: Enterococcus faecalis TX4248
7 reactions and 15 genes.

reaction | equation | compartment | EC | gene rule | PMID
FDPDPL: (2E,6E)-farnesyl-diphosphate diphosphate-lyase(alpha-farnesene-forming) | Farnesyl diphosphate <=> alpha-Farnesene + Diphosphate | cytosol | - | HMPREF9498_RS18670 or WP_002357582.1 | -
HMGCOARxi: Hydroxymethylglutaryl CoA reductase (ir) | 2 H+ + Hydroxymethylglutaryl-CoA + 2 NADH => CoA + (R)-mevalonate + 2 NAD+ | cytosol | 1.1.1.88 | HMPREF9498_RS19325 or HMPREF9498_RS19320 | -
MEVK1c: Mevalonate Kinase (ATP) Cytosol | ATP + (R)-mevalonate => (R)-5-phosphonatomevalonate(3-) + ADP + H+ | cytosol | - | (HMPREF9498_RS04430 or WP_002364716.1) or (WP_002399335.1 or HMPREF9498_RS07920) | -
PMEVKc: Phosphomevalonate Kinase, Cytosol | (R)-5-phosphonatomevalonate(3-) + ATP => (R)-5-Diphosphomevalonate + ADP | cytosol | - | WP_002364717.1 or HMPREF9498_RS04420 | -
DPMVDc: Diphosphomevalonate Decarboxylase, Cytosol | (R)-5-Diphosphomevalonate + ATP => ADP + CO2 + Isopentenyl diphosphate + phosphate | cytosol | - | WP_002358822.1 or HMPREF9498_RS04425 | -
IPDDI: Isopentenyl-Diphosphate D-Isomerase | Isopentenyl diphosphate <=> Dimethylallyl diphosphate | cytosol | 5.3.3.2 | HMPREF9498_RS04415 | -
HMGCOAS: Hydroxymethylglutaryl CoA synthase | CoA + H+ + Hydroxymethylglutaryl-CoA <=> Acetoacetyl-CoA + Acetyl-CoA + H2O | cytosol | 2.3.3.10 | HMPREF9498_RS19330 or WP_002357756.1 | -